457412.0 (lanl/friendlyNets): Glycolysis / Gluconeogenesis
Organism: Ruminococcus sp. 5_1_39BFAA
15 reactions and 24 genes.
The model file names no subsystems; reactions are grouped by the subsystem or pathway that their identifiers have in BiGG, VMH, KEGG or MetaCyc, so a group may be only a fragment of its pathway.

1. ATP:oxaloacetate carboxy-lyase (transphosphorylating;phosphoenolpyruvate-forming), EC 4.1.1.49
   Oxaloacetate + ATP → CO2 + Phosphoenolpyruvate + ADP  (cytosol)
   Genes: EES78737.1

2. 2-phospho-D-glycerate hydro-lyase (phosphoenolpyruvate-forming), EC 4.2.1.11
   2-Phospho-D-glycerate ⇌ H2O + Phosphoenolpyruvate  (cytosol)
   Genes: EES75466.1 or EQM98780.1 or EES78126.1

3. Salicin 6-phosphate glucohydrolase, EC 3.2.1.86
   H2O + Salicin-6P → beta-D-Glucose 6-phosphate + Saligenin  (cytosol)
   Genes: EES77140.1

4. beta-D-Glucose 6-phosphate ketol-isomerase, EC 5.3.1.9
   beta-D-Glucose 6-phosphate ⇌ D-fructose-6-phosphate  (cytosol)
   Genes: EES77394.1

5. D-Glyceraldehyde-3-phosphate:NAD+ oxidoreductase(phosphorylating), EC 1.2.1.12, 1.2.1.59
   NAD + Phosphate + Glyceraldehyde3-phosphate ⇌ 1,3-Bisphospho-D-glycerate + NADH + H+  (cytosol)
   Genes: EES78776.1

6. ATP:3-phospho-D-glycerate 1-phosphotransferase, EC 2.7.2.3
   ATP + 3-Phosphoglycerate ⇌ ADP + 1,3-Bisphospho-D-glycerate  (cytosol)
   Genes: EES78775.1

7. (S)-Lactate:NAD+ oxidoreductase, EC 1.1.1.27
   NAD + L-Lactate ⇌ NADH + Pyruvate + H+  (cytosol)
   Genes: EES78078.1

8. ATP:pyruvate 2-O-phosphotransferase, EC 2.7.1.40
   ATP + Pyruvate → ADP + Phosphoenolpyruvate + H+  (cytosol)
   Genes: EES76411.1

9. pyruvate:thiamin diphosphate acetaldehydetransferase (decarboxylating), EC 1.2.4.1, 2.2.1.6, 4.1.1.1
   Pyruvate + TPP + H+ → 2-Hydroxyethyl-ThPP + CO2  (cytosol)
   Genes: (EES77976.1 or EES76398.1 or EES76401.1) and (EES78398.1 or EES76397.1)

10. D-glyceraldehyde-3-phosphate aldose-ketose-isomerase, EC 5.3.1.1
   Glyceraldehyde3-phosphate ⇌ Glycerone-phosphate  (cytosol)
   Genes: EES78774.1

11. Arbutin 6-phosphate glucohydrolase, EC 3.2.1.86
   H2O + Arbutin-6P → Quinol + beta-D-Glucose 6-phosphate  (cytosol)
   Genes: EES77140.1

12. 2-Phospho-D-glycerate 2,3-phosphomutase, EC 5.4.2.1, 5.4.2.11, 5.4.2.12
   2-Phospho-D-glycerate ⇌ 3-Phosphoglycerate  (cytosol)
   Genes: EES78766.1

13. Ethanol:NAD+ oxidoreductase, EC 1.1.1.1, 1.1.1.71
   Ethanol + NAD ⇌ NADH + H+ + Acetaldehyde  (cytosol)
   Genes: EES76473.1 or EES76539.1 or EQM98756.1 or EES78294.1

14. Acetaldehyde:NAD+ oxidoreductase, EC 1.2.1.3, 1.2.1.5
   H2O + NAD + Acetaldehyde → NADH + Acetate + 2 H+  (cytosol)
   Genes: EES77827.1 or EES78295.1

15. D-glucose 1-epimerase, EC 5.1.3.3
   D-Glucose ⇌ beta-D-Glucose  (cytosol)
   Genes: EES78223.1

Genes: EES78737.1, EES76411.1, EES77140.1, EES78776.1, EES77827.1, EES78295.1, EES77394.1, EES78078.1, EES78774.1, EES78775.1, EES78766.1, EES76473.1, EES76539.1, EQM98756.1, EES78294.1, EES77976.1, EES76398.1, EES76401.1, EES78398.1, EES76397.1, EES75466.1, EQM98780.1, EES78126.1, EES78223.1